linear furanocoumarin biosynthesis in an organism or community that the file does not name
Subsystem of metaCyc (sthiele/pyasp), a genome-scale metabolic model of an organism or community that the file does not name. It holds 4 reactions.
The model file names no subsystems; reactions are grouped by the subsystem or pathway that their identifiers have in BiGG, VMH, KEGG or MetaCyc, so a group may be only a fragment of its pathway.

- umbelliferone: C9H6O3 + dimethylallyl diphosphate: C5H9O7P2 <=> demethylsuberosin: C14H14O3 + diphosphate: HO7P2 in the CCO-CYTOSOL. RXN-8382, no gene assigned.
- H+: H + demethylsuberosin: C14H14O3 + oxygen: O2 + NADPH: C21H26N7O17P3 <=> (+)-marmesin: C14H14O4 + NADP+: C21H25N7O17P3 + H2O: H2O in the CCO-CYTOSOL. RXN-8383, no gene assigned.
- (+)-marmesin: C14H14O4 + NADPH: C21H26N7O17P3 + H+: H + oxygen: O2 <=> psoralen: C11H6O3 + NADP+: C21H25N7O17P3 + acetone: C3H6O + 2 H2O: H2O in the CCO-CYTOSOL. rxn11741, no gene assigned.
- psoralen: C11H6O3 + NADPH: C21H26N7O17P3 + oxygen: O2 + H+: H <=> bergaptol: C11H6O4 + NADP+: C21H25N7O17P3 + H2O: H2O in the CCO-CYTOSOL. RXN-8387, no gene assigned.